MetaCyc:TCA cycle II (plants and fungi) in Arabidopsis thaliana
Subsystem of Model Exported from COBRA Toolbox (emilpaulitz/PCM), a genome-scale metabolic model of Arabidopsis thaliana. It holds 5 reactions and 10 genes.

reaction | equation | compartment | EC | gene rule | PMID
R00342: (S)-malate:NAD+ oxidoreductase | NAD+ + Malate <-> NADH + Oxaloacetate + H+, proton | chloroplast | 1.1.1.37 | EZV62_024258 | -
R00351: acetyl-CoA:oxaloacetate C-acetyltransferase (thioester-hydrolysing) | H2O, water + [FA0705] CoA 2:0 [Acetyl coenzyme A] + Oxaloacetate -> CoA + H+, proton + Citrate | chloroplast | 2.3.3.1, 2.3.3.3, 2.3.3.5, 2.3.3.16 | - | -
R01325: citrate hydro-lyase (cis-aconitate-forming) | Citrate <-> H2O, water + cis-Aconitate | chloroplast | 4.2.1.3 | lcl_VAHF01000003.1_prot_TXG67600.1_2519 or lcl_VAHF01000006.1_prot_TXG59858.1_644 or lcl_VAHF01000009.1_prot_TXG55364.1_1851 | -
R01082: (S)-malate hydro-lyase (fumarate-forming) | Malate <-> H2O, water + Fumarate | chloroplast | 4.2.1.2 | A0A178U603 | -
R08549: 2-oxoglutarate:NAD+ 2-oxidoreductase (CoA-succinylating); | NAD+ + CoA + alpha-Ketoglutarate, 2-Oxoglutarate -> NADH + CO2, carbon dioxide + Succinyl-CoA | chloroplast | 1.2.1.105 | GRMZM2G152958_T02.CDS or GRMZM2G152958_T01.CDS or GRMZM2G145595_T02.CDS or GRMZM2G145595_T01.CDS or GRMZM2G073774_T01.CDS | -

Genes: EZV62_024258, lcl_VAHF01000003.1_prot_TXG67600.1_2519, lcl_VAHF01000006.1_prot_TXG59858.1_644, lcl_VAHF01000009.1_prot_TXG55364.1_1851, A0A178U603, GRMZM2G152958_T02.CDS, GRMZM2G152958_T01.CDS, GRMZM2G145595_T02.CDS, GRMZM2G145595_T01.CDS, GRMZM2G073774_T01.CDS